One subsystem of Model Exported from COBRA Toolbox (emilpaulitz/PCM), a genome-scale metabolic model of an organism or community that the file does not name: 6 reactions and 3 genes.

- D-Glucose 6-phosphate + 0.447799 prot_standard → 1D-myo-Inositol 3-phosphate in the chloroplast. 1D-myo-inositol-3-phosphate lyase (isomerizing) (EC 5.5.1.4), no gene assigned.
- H2O, water + 1D-myo-Inositol 3-phosphate + 0.0419206 prot_Q94F00 → Orthophosphate + 2 H+, proton + myo-Inositol in the chloroplast. 1D-myo-inositol 3-phosphate phosphohydrolase (EC 3.1.3.25), encoded by At1g31190. Imported from aragem model, gpr from Uniprot
- Adenosine 5-triphosphate + H+, proton + myo-Inositol + 0.447799 prot_standard → Adenosine 5-diphosphate + 1D-myo-Inositol 3-phosphate in the chloroplast. ATP:1D-myo-inositol 3-phosphotransferase; (EC 2.7.1.64), no gene assigned. Evidence and GPR from Uniprot or BRENDA
- H2O, water + 1D-myo-Inositol 3-phosphate + 0.03963 prot_Q6NPM8 → Orthophosphate + 2 H+, proton + myo-Inositol in the chloroplast. 1D-myo-inositol 3-phosphate phosphohydrolase (EC 3.1.3.25), encoded by At4g39120. Imported from aragem model, gpr from Uniprot
- Glyceraldehyde 3-phosphate + 0.00227774 prot_G00432 → glycerone phosphate in the chloroplast. D-glyceraldehyde-3-phosphate aldose-ketose-isomerase (EC 5.3.1.1), encoded by ATTsu_0_2G21050.
- glycerone phosphate + 0.00711163 prot_G00432 → Glyceraldehyde 3-phosphate in the chloroplast. D-glyceraldehyde-3-phosphate aldose-ketose-isomerase (reversible) (EC 5.3.1.1), encoded by ATTsu_0_2G21050.

Genes: ATTsu_0_2G21050, At1g31190, At4g39120

Subsystem: Inositol phosphate metabolism